3,8-divinyl-chlorophyllide a biosynthesis I (aerobic, light-dependent) in an organism that the file does not name
Subsystem of halo_metacyc_kegg (Halo-GEM), a genome-scale metabolic model of an organism that the file does not name. It holds 4 reactions and 4 genes.

1. uroporphyrinogen decarboxylase;uroporphyrinogen-III decarboxylase;uroporphyrinogen III decarboxylase (UROGENDECARBOX-RXN), EC 4.1.1.37
   4 H+ + uroporphyrinogen-III -> 4 CO2 + coproporphyrinogen III  (system)
   Genes: TD01GL003637

2. coproporphyrinogen III oxidase;coproporphyrinogen-III oxidase (RXN0-1461), EC 1.3.3.3
   coproporphyrinogen III + oxygen + 2 H+ -> 2 CO2 + protoporphyrinogen IX + 2 H2O  (system)
   Genes: TD01GL000640

3. protoporphyrinogen IX oxidase;protoporphyrinogen oxidase (PROTOPORGENOXI-RXN), EC 1.3.3.4
   3 oxygen + protoporphyrinogen IX -> 3 hydrogen peroxide + protoporphyrin IX  (system)
   Genes: TD01GL003797

4. magnesium chelatase (RXN1F-20), EC 6.6.1.1
   ATP + Mg2+ + protoporphyrin IX + H2O -> ADP + Mg-protoporphyrin + 3 H+ + phosphate  (system)
   Genes: TD01GL001464

Genes: TD01GL000640, TD01GL001464, TD01GL003797, TD01GL003637